# Sulfur cycle - Lagopus muta (rock ptarmigan)
KEGG pathway lmut01320
Organism: Lagopus muta (rock ptarmigan) (Eukaryotes > Animals > Birds > Galliformes)
Genes are placed on KEGG's reference pathway by orthology. The organism may not use every step.
Class: Pathway map

Sulfur is one of the six most common chemical elements CHNOPS that constitute living organisms. This map shows a biogeochemical cycle of sulfur compounds and how different microorganisms are responsible for chemical transformations under different environments including atmospheric, hydrospheric and lithospheric environments. Details of chemical reactions and responsible enzymes are shown in map00920 for Sulfur metabolism. Here chemical transformations are represented by KEGG modules, including sulfur reduction from elemental sulfur to hydrogen sulfide by sulfur-reducing bacteria and archaea, sulfide oxidation from hydrogen sulfide to elemental sulfur by sulfur-oxidizing phototrophs, sulfur oxidataion from thiosulfate to sulfate by sulfur-oxidizing chemotrophs, dissimilatory sulfate reduction by sulfate-reducing bacteria and archaea, and assimilatory sulfate reduction by both prokaryotes and eukaryotes excluding animals.

Reactions
Sulfate => Adenylyl sulfate. ATP + Sulfate <=> Diphosphate + Adenylyl sulfate (R00529, EC 2.7.7.4). Catalysed by 3'-phosphoadenosine 5'-phosphosulfate synthase: PAPSS1 (125692238), PAPSS2 (125693104).
Adenylyl sulfate => 3'-Phosphoadenylyl sulfate. ATP + Adenylyl sulfate <=> ADP + 3'-Phosphoadenylyl sulfate (R00509, EC 2.7.1.25). Catalysed by 3'-phosphoadenosine 5'-phosphosulfate synthase: PAPSS1, PAPSS2.
